Organism: Rattus norvegicus
Category: Metabolic
Propagated by homology from PW020583

Summary
A triglyceride (TG, triacylglycerol, TAG, or triacylglyceride) is an ester derived from glycerol and three fatty acids. Triglycerides are the main constituents of body fat in humans and other animals, as well as vegetable fat. They are also present in the blood to enable the bidirectional transference of adipose fat and blood glucose from the liver, and are a major component of human skin oils. (Wikipedia) De novo biosynthesis of triglycerides is also known as the phosphatidic acid pathway, and it is mainly associated with the liver and adipose tissue. All membrane-localized enzymes are coloured dark green in the image. First, dihydroxyacetone phosphate (or glycerone phosphate) from glycolysis is used by the cytosolic enzyme glycerol-3-phosphate dehydrogenase [NAD(+)] to synthesize sn-glycerol 3-phosphate. Second, the mitochondrial outer membrane enzyme glycerol-3-phosphate acyltransferase esterifies an acyl-group to the sn-1 position of sn-glycerol 3-phosphate to form 1-acyl-sn-glycerol 3-phosphate (lysophosphatidic acid or LPA). The next three steps are localized to the endoplasmic reticulum membrane. The enzyme 1-acyl-sn-glycerol-3-phosphate acyltransferase converts LPA into phosphatidic acid (1,2-diacyl-sn-glycerol 3-phosphate) by esterifying an acyl-group to the sn-2 position of the glycerol backbone. Next, magnesium-dependent phosphatidate phosphatase catalyzes the conversion of phosphatidic acid into diacylglycerol. Last, the enzyme diacylglycerol O-acyltransferase synthesizes triacylglycerol from diacylglycerol and a fatty acyl-CoA.

Reactions among these elements
1. Dihydroxyacetone phosphate + NADH => Glycerol 3-phosphate + NAD; catalysed by Glycerol-3-phosphate dehydrogenase [NAD(+)], cytoplasmic
2. Docosanoyl-CoA + Glycerol 3-phosphate => Coenzyme A + LysoPA(22:0/0:0); catalysed by Glycerol-3-phosphate acyltransferase (Gpat2)
3. LysoPA(22:0/0:0) + Oleoyl-CoA => Coenzyme A + PA(22:0/18:1(9Z)); catalysed by 1-Acyl-sn-glycerol-3-phosphate acyltransferase
4. PA(22:0/18:1(9Z)) + Water => DG(22:0/18:1(9Z)/0:0) + Phosphate; catalysed by Phosphatidate phosphatase
5. DG(22:0/18:1(9Z)/0:0) + Linoleoyl-CoA => TG(22:0/18:1(9Z)/18:2(9Z,12Z)) + Coenzyme A; catalysed by Diacylglycerol O-acyltransferase

Proteins
Glycerol-3-phosphate dehydrogenase [NAD(+)], cytoplasmic (Gpd1, Q5I0F4)

Metabolites
Coenzyme A; DG(22:0/18:1(9Z)/0:0); Dihydroxyacetone phosphate; Docosanoyl-CoA; Glycerol 3-phosphate; Hydrogen Ion; Linoleoyl-CoA; LysoPA(22:0/0:0); NAD; NADH; Oleoyl-CoA; PA(22:0/18:1(9Z)); Phosphate; TG(22:0/18:1(9Z)/18:2(9Z,12Z)); Water

Pathway: De Novo Triacylglycerol Biosynthesis TG(22:0/18:1(9Z)/18:2(9Z,12Z)) (PW171229)